siroheme biosynthesis in an organism or community that the file does not name
Subsystem of B_wexlerae (DriesClose/Validation-PaRMMoSaHN), a genome-scale metabolic model of an organism or community that the file does not name. It holds 3 reactions and 1 gene.

reaction | equation | compartment | EC | gene rule | PMID
rxn02287_c0: S-Adenosyl-L-methionine:uroporphyrin-III C-methyltransferase | 2 S-Adenosyl-L-methionine + UroporphyrinogenIII <=> H+ + 2 S-Adenosyl-homocysteine + Precorrin 2 | cytosol | 2.1.1.107 | KMAKEL_00620 | -
rxn05005_c0: S-adenosyl-L-methionine:uroporphyrinogen-III C-methyltransferase | S-Adenosyl-L-methionine + UroporphyrinogenIII <=> H+ + S-Adenosyl-homocysteine + Precorrin 1 | cytosol | 2.1.1.107 | KMAKEL_00620 | -
rxn05006_c0: S-adenosyl-L-methionine:precorrin-1 C-methyltransferase | S-Adenosyl-L-methionine + Precorrin 1 <=> S-Adenosyl-homocysteine + Precorrin 2 | cytosol | 2.1.1.107 | KMAKEL_00620 | -